Pathway: Metabolic pathways - Blochmannia endosymbiont of Polyrhachis (Hedomyrma) turneri 675 (part 3 of 3)
KEGG pathway bed01100
Organism: Blochmannia endosymbiont of Polyrhachis (Hedomyrma) turneri 675 (Prokaryotes > Bacteria > Enterobacteria > Blochmanniella)
Genes are placed on KEGG's reference pathway by orthology. The organism may not use every step.

Further reactions
  FMN <=> FAD. ATP + FMN <=> Diphosphate + FAD (R00161, EC 2.7.7.2). Catalysed by riboflavin kinase / FMN adenylyltransferase: ribF.
  Adenylyl-[sulfur-carrier protein] <=> Thiocarboxy-[sulfur-carrier protein]. [Enzyme]-S-sulfanylcysteine + Adenylyl-[sulfur-carrier protein] + Reduced acceptor <=> AMP + Thiocarboxy-[sulfur-carrier protein] + [Enzyme]-cysteine + Acceptor (R07461, EC 2.8.1.4). Catalysed by tRNA uracil 4-sulfurtransferase: thiI (BTURN675_228).
  Demethylmenaquinol <=> Menaquinol. Demethylmenaquinol + S-Adenosyl-L-methionine <=> Menaquinol + S-Adenosyl-L-homocysteine (R09736, EC 2.1.1.163). Catalysed by demethylmenaquinone methyltransferase / 2-methoxy-6-polyprenyl-1,4-benzoquinol methylase: ubiE.
  (Z)-But-2-ene-1,2,3-tricarboxylate <=> (2S,3R)-3-Hydroxybutane-1,2,3-tricarboxylate. (2S,3R)-3-Hydroxybutane-1,2,3-tricarboxylate <=> (Z)-But-2-ene-1,2,3-tricarboxylate + H2O (R04425, EC 4.2.1.99). Catalysed by aconitate hydratase 2 / 2-methylisocitrate dehydratase: acnB.
  L-Leucine <=> 4-Methyl-2-oxopentanoate. L-Leucine + 2-Oxoglutarate <=> 4-Methyl-2-oxopentanoate + L-Glutamate (R01090, EC 2.6.1.42). Catalysed by branched-chain amino acid aminotransferase: ilvE.
  D-Glyceraldehyde 3-phosphate + Pyruvate <=> 1-Deoxy-D-xylulose 5-phosphate. Pyruvate + D-Glyceraldehyde 3-phosphate <=> 1-Deoxy-D-xylulose 5-phosphate + CO2 (R05636, EC 2.2.1.7). Catalysed by 1-deoxy-D-xylulose-5-phosphate synthase: dxs (BTURN675_227).
  Oxaloacetate <=> L-Aspartate. L-Aspartate + 2-Oxoglutarate <=> Oxaloacetate + L-Glutamate (R00355, EC 2.6.1.1). Catalysed by aspartate aminotransferase: aspC.
  Anthraniloyl-CoA <=> 2-Methylquinolin-4-ol. Anthraniloyl-CoA + 2 Malonyl-CoA <=> 2-Methylquinolin-4-ol + 3 CO2 + 3 CoA (R12049, EC 2.3.1.-). Catalysed by acyl carrier protein: acpP (BTURN675_392).
  Indoleglycerol phosphate <=> Indole. Indoleglycerol phosphate <=> Indole + D-Glyceraldehyde 3-phosphate (R02340, EC 4.2.1.20). Catalysed by tryptophan synthase alpha chain: trpA; tryptophan synthase beta chain: trpB.
  5,10-Methylenetetrahydrofolate <=> 5-Methyltetrahydrofolate. 5-Methyltetrahydrofolate + NAD+ <=> 5,10-Methylenetetrahydrofolate + NADH + H+ (R07168, EC 1.5.1.54). Catalysed by methylenetetrahydrofolate reductase (NADH): metF (BTURN675_597).
  L-Threonine <=> 2-Oxobutanoate. L-Threonine <=> 2-Oxobutanoate + Ammonia (R00996, EC 4.3.1.19). Catalysed by threonine dehydratase: ilvA (BTURN675_588).
  O-Phospho-L-homoserine <=> L-Threonine. O-Phospho-L-homoserine + H2O <=> L-Threonine + Orthophosphate (R01466, EC 4.2.3.1). Catalysed by threonine synthase: thrC (BTURN675_108).
  L-Serine <=> Pyruvate. L-Serine <=> Pyruvate + Ammonia (R00220, EC 4.3.1.19). Catalysed by threonine dehydratase: ilvA.
  1D-myo-Inositol 3-phosphate <=> myo-Inositol. 1D-myo-Inositol 3-phosphate + H2O <=> myo-Inositol + Orthophosphate (R01187, EC 3.1.3.25). Catalysed by myo-inositol-1(or 4)-monophosphatase: suhB (BTURN675_533).
  Agmatine <=> Putrescine. Agmatine + H2O <=> Putrescine + Urea (R01157, EC 3.5.3.11). Catalysed by agmatinase: speB (BTURN675_243).
  Dihydrolipoylprotein <=> Lipoylprotein. Dihydrolipoylprotein + NAD+ <=> Lipoylprotein + NADH + H+ (R03815, EC 1.8.1.4). Catalysed by dihydrolipoyl dehydrogenase: lpdA.
  1-Acyl-sn-glycerol 3-phosphate <=> Phosphatidate. Phosphatidate + CoA <=> 1-Acyl-sn-glycerol 3-phosphate + Acyl-CoA (R02241, EC 2.3.1.51). Catalysed by 1-acyl-sn-glycerol-3-phosphate acyltransferase: plsC (BTURN675_062).
  3-Phosphonooxypyruvate <=> O-Phospho-L-serine. O-Phospho-L-serine + 2-Oxoglutarate <=> 3-Phosphonooxypyruvate + L-Glutamate (R04173, EC 2.6.1.52). Catalysed by phosphoserine aminotransferase: serC.
  L-Arogenate <=> L-Phenylalanine. L-Arogenate <=> L-Phenylalanine + H2O + CO2 (R00691, EC 4.2.1.51). Catalysed by chorismate mutase / prephenate dehydratase: pheA.
  D-Glucose 1-phosphate <=> D-Glucose 6-phosphate (R08639, EC 5.4.2.2). Catalysed by phosphoglucomutase: pgm.
  Ubiquinone + NADH + H+ => Ubiquinol + NAD+. Ubiquinone + NADH + H+ + 4 H+ <=> Ubiquinol + NAD+ + 4 H+ (R11945, EC 7.1.1.2). Catalysed by NADH-quinone oxidoreductase subunit A: nuoA (BTURN675_487); NADH-quinone oxidoreductase subunit B: nuoB (BTURN675_486); NADH-quinone oxidoreductase subunit E: nuoE (BTURN675_484); NADH-quinone oxidoreductase subunit F: nuoF (BTURN675_483); NADH-quinone oxidoreductase subunit G: nuoG (BTURN675_482); NADH-quinone oxidoreductase subunit H: nuoH (BTURN675_481); NADH-quinone oxidoreductase subunit I: nuoI (BTURN675_480); NADH-quinone oxidoreductase subunit J: nuoJ (BTURN675_479); NADH-quinone oxidoreductase subunit K: nuoK (BTURN675_478); NADH-quinone oxidoreductase subunit L: nuoL (BTURN675_477); NADH-quinone oxidoreductase subunit M: nuoM (BTURN675_476); NADH-quinone oxidoreductase subunit N: nuoN (BTURN675_475); NADH-quinone oxidoreductase subunit C/D: nuoC (BTURN675_485).
  D-Ribose 5-phosphate <=> 5-Phospho-alpha-D-ribose 1-diphosphate. ATP + D-Ribose 5-phosphate <=> AMP + 5-Phospho-alpha-D-ribose 1-diphosphate (R01049, EC 2.7.6.1). Catalysed by ribose-phosphate pyrophosphokinase: prs (BTURN675_339).
  2-Oxoadipate <=> Glutaryl-CoA. 2-Oxoadipate + CoA + NAD+ <=> Glutaryl-CoA + CO2 + NADH + H+ (R01933, EC 1.2.1.-). Catalysed by dihydrolipoyl dehydrogenase: lpdA; 2-oxoglutarate dehydrogenase E2 component (dihydrolipoamide succinyltransferase): sucB.
  Malonyl-[acyl-carrier protein] + Hexadecanoyl-[acp] <=> 3-Oxostearoyl-[acp]. Hexadecanoyl-[acp] + Malonyl-[acyl-carrier protein] <=> 3-Oxostearoyl-[acp] + Acyl-carrier protein + CO2 (R07762, EC 2.3.1.41). Catalysed by 3-oxoacyl-[acyl-carrier-protein] synthase I: fabB.
  3-Oxostearoyl-[acp] <=> (3R)-3-Hydroxyoctadecanoyl-[acyl-carrier protein]. 3-Oxostearoyl-[acp] + NADPH + H+ <=> (3R)-3-Hydroxyoctadecanoyl-[acyl-carrier protein] + NADP+ (R07763, EC 1.1.1.100). Catalysed by 3-oxoacyl-[acyl-carrier protein] reductase: fabG.
  (3R)-3-Hydroxyoctadecanoyl-[acyl-carrier protein] <=> (2E)-Octadecenoyl-[acp]. (3R)-3-Hydroxyoctadecanoyl-[acyl-carrier protein] <=> (2E)-Octadecenoyl-[acp] + H2O (R07764, EC 2.3.1.-, 4.2.1.-). Catalysed by 3-hydroxyacyl-[acyl-carrier-protein] dehydratase: fabZ.
  (2E)-Octadecenoyl-[acp] <=> Octadecanoyl-[acyl-carrier protein]. (2E)-Octadecenoyl-[acp] + NADH + H+ <=> Octadecanoyl-[acyl-carrier protein] + NAD+ (R07765, EC 1.3.1.9). Catalysed by enoyl-[acyl-carrier protein] reductase I: fabI.
  Octanoic acid <=> [Lipoyl-carrier protein E2]-N6-octanoyl-L-lysine. ATP + Octanoic acid + Lipoyl-carrier protein E2 <=> [Lipoyl-carrier protein E2]-N6-octanoyl-L-lysine + AMP + Diphosphate (R12429, EC 6.3.1.20). Catalysed by lipoate---protein ligase: lplA (BTURN675_341).
  CoA <=> Acyl-carrier protein. CoA + Apo-[acyl-carrier protein] <=> Adenosine 3',5'-bisphosphate + Acyl-carrier protein (R01625, EC 2.7.8.7). Catalysed by holo-[acyl-carrier protein] synthase: acpS (BTURN675_536).
  L-Glutamate <=> L-Glutamine. L-Glutamine + H2O <=> L-Glutamate + Ammonia (R00256, EC 6.3.5.5). Catalysed by carbamoyl-phosphate synthase large subunit: carB; carbamoyl-phosphate synthase small subunit: carA.
  L-Glutamate <=> D-Glutamate (R00260, EC 5.1.1.3). Catalysed by glutamate racemase: murI (BTURN675_596).
  (4R)-4-Hydroxy-2-oxoglutarate <=> L-erythro-4-Hydroxyglutamate. L-erythro-4-Hydroxyglutamate + 2-Oxoglutarate <=> (4R)-4-Hydroxy-2-oxoglutarate + L-Glutamate (R05052, EC 2.6.1.1). Catalysed by aspartate aminotransferase: aspC.
  Pyruvate <=> Acetyl-CoA. Pyruvate + CoA + NAD+ <=> Acetyl-CoA + CO2 + NADH + H+ (R00209, EC 1.2.1.104). Catalysed by pyruvate dehydrogenase E1 component: aceE (BTURN675_148); dihydrolipoyl dehydrogenase: lpdA; pyruvate dehydrogenase E2 component (dihydrolipoyllysine-residue acetyltransferase): aceF (BTURN675_147).
  Pyruvate <=> L-Cysteine. L-Cysteine + H2O <=> Hydrogen sulfide + Pyruvate + Ammonia (R00782, EC 4.4.1.13). Catalysed by cysteine-S-conjugate beta-lyase: metC.
  L-Cystine <=> Thiocysteine. L-Cystine + H2O <=> Pyruvate + Ammonia + Thiocysteine (R02408, EC 4.4.1.13). Catalysed by cysteine-S-conjugate beta-lyase: metC.
  L-Cysteate <=> 3-Sulfopyruvate. L-Cysteate + 2-Oxoglutarate <=> 3-Sulfopyruvate + L-Glutamate (R02433, EC 2.6.1.1). Catalysed by aspartate aminotransferase: aspC.
  D-Alanine <=> D-Alanyl-D-alanine. ATP + 2 D-Alanine <=> ADP + Orthophosphate + D-Alanyl-D-alanine (R01150, EC 6.3.2.4). Catalysed by D-alanine-D-alanine ligase: ddlA (BTURN675_468).
  3-Sulfinylpyruvate <=> 3-Sulfino-L-alanine. 3-Sulfino-L-alanine + 2-Oxoglutarate <=> 3-Sulfinylpyruvate + L-Glutamate (R02619, EC 2.6.1.1). Catalysed by aspartate aminotransferase: aspC.
  L-Cysteine + [Enzyme]-cysteine <=> [Enzyme]-S-sulfanylcysteine. [Enzyme]-cysteine + L-Cysteine <=> [Enzyme]-S-sulfanylcysteine + L-Alanine (R07460, EC 2.8.1.7). Catalysed by cysteine desulfurase: iscS (BTURN675_532).
  Mercaptopyruvate <=> L-Cysteine. L-Cysteine + 2-Oxoglutarate <=> Mercaptopyruvate + Glutamate (R00896, EC 2.6.1.1). Catalysed by aspartate aminotransferase: aspC.
  Phosphoenolpyruvate <=> Pyruvate. Nucleoside triphosphate + Pyruvate <=> NDP + Phosphoenolpyruvate (R02320, EC 2.7.1.40). Catalysed by pyruvate kinase: pykA.
  2-Oxoglutarate <=> Succinyl-CoA. 2-Oxoglutarate + CoA + NAD+ <=> Succinyl-CoA + CO2 + NADH + H+ (R08549, EC 1.2.1.105). Catalysed by 2-oxoglutarate dehydrogenase E1 component: sucA; dihydrolipoyl dehydrogenase: lpdA; 2-oxoglutarate dehydrogenase E2 component (dihydrolipoamide succinyltransferase): sucB.
  Itaconate <=> Itaconyl-CoA. ATP + Itaconate + CoA <=> ADP + Orthophosphate + Itaconyl-CoA (R02404, EC 6.2.1.5). Catalysed by succinyl-CoA synthetase alpha subunit: sucD; succinyl-CoA synthetase beta subunit: sucC.
  GDP <=> GTP. GTP + Pyruvate <=> GDP + Phosphoenolpyruvate (R00430, EC 2.7.1.40). Catalysed by pyruvate kinase: pykA.
  Dihydrofolate <=> Folate. Dihydrofolate + NAD+ <=> Folate + NADH + H+ (R02235, EC 1.5.1.3). Catalysed by dihydrofolate reductase: folA.
  Folate <=> Tetrahydrofolate. Tetrahydrofolate + 2 NAD+ <=> Folate + 2 NADH + 2 H+ (R00937, EC 1.5.1.3). Catalysed by dihydrofolate reductase: folA.
  Folinic acid <=> 5,10-Methenyltetrahydrofolate. ATP + Folinic acid + H+ <=> ADP + Orthophosphate + 5,10-Methenyltetrahydrofolate (R02301, EC 6.3.3.2). Catalysed by 5-formyltetrahydrofolate cyclo-ligase: ygfA (BTURN675_247).
  Tetrahydrofolate <=> 10-Formyltetrahydrofolate. L-Methionyl-tRNA + 10-Formyltetrahydrofolate <=> Tetrahydrofolate + N-Formylmethionyl-tRNA (R03940, EC 2.1.2.9). Catalysed by methionyl-tRNA formyltransferase: fmt (BTURN675_212).
  Folate <=> Tetrahydrofolate. Tetrahydrofolate + 2 NADP+ <=> Folate + 2 NADPH + 2 H+ (R00940, EC 1.5.1.3). Catalysed by dihydrofolate reductase: folA.
  Dihydrofolate <=> Folate. Dihydrofolate + NADP+ <=> Folate + NADPH + H+ (R02236, EC 1.5.1.3). Catalysed by dihydrofolate reductase: folA.
  P1,P4-Bis(5'-adenosyl)tetraphosphate <=> ADP. P1,P4-Bis(5'-adenosyl)tetraphosphate + H2O <=> 2 ADP (R00125, EC 3.6.1.41). Catalysed by bis(5'-nucleosyl)-tetraphosphatase (symmetrical): apaH (BTURN675_119).
  AMP <=> Adenine. AMP + Diphosphate <=> Adenine + 5-Phospho-alpha-D-ribose 1-diphosphate (R00190, EC 2.4.2.7). Catalysed by adenine phosphoribosyltransferase: apt (BTURN675_291).
  dATP <=> dADP. dATP + Pyruvate <=> dADP + Phosphoenolpyruvate (R01138, EC 2.7.1.40). Catalysed by pyruvate kinase: pykA.
  dADP <=> dAMP. ATP + dAMP <=> ADP + dADP (R01547, EC 2.7.4.3). Catalysed by adenylate kinase: adk.
  1-(5'-Phosphoribosyl)-5-amino-4-imidazolecarboxamide <=> 5-Amino-4-imidazolecarboxyamide. 1-(5'-Phosphoribosyl)-5-amino-4-imidazolecarboxamide + Diphosphate <=> 5-Amino-4-imidazolecarboxyamide + 5-Phospho-alpha-D-ribose 1-diphosphate (R04378, EC 2.4.2.7). Catalysed by adenine phosphoribosyltransferase: apt.
  Dimethylallyl diphosphate <=> tRNA containing 6-isopentenyladenosine. Dimethylallyl diphosphate + tRNA adenine <=> Diphosphate + tRNA containing 6-isopentenyladenosine (R01122, EC 2.5.1.75). Catalysed by tRNA dimethylallyltransferase: miaA (BTURN675_075).
  D-Fructose 1-phosphate <=> Glycerone phosphate. D-Fructose 1-phosphate <=> Glycerone phosphate + D-Glyceraldehyde (R02568, EC 4.1.2.13). Catalysed by fructose-bisphosphate aldolase, class II: fbaA.
  D-Mannose <=> D-Mannose 6-phosphate. Protein N(pi)-phospho-L-histidine + D-Mannose <=> Protein histidine + D-Mannose 6-phosphate (R02630, EC 2.7.1.191). Catalysed by mannose PTS system EIIAB component: manX (BTURN675_438); mannose PTS system EIIC component: manY (BTURN675_439); mannose PTS system EIID component: manZ (BTURN675_440).
  dUDP <=> dUMP. ATP + dUMP <=> ADP + dUDP (R02098, EC 2.7.4.9). Catalysed by dTMP kinase: tmk.
  L-Serine <=> 5,10-Methylenetetrahydromethanopterin. L-Serine + 5,6,7,8-Tetrahydromethanopterin <=> 5,10-Methylenetetrahydromethanopterin + Glycine + H2O (R09099, EC 2.1.2.1). Catalysed by glycine hydroxymethyltransferase: glyA.
  Heme <=> Heme O. Heme + H2O + trans,trans-Farnesyl diphosphate <=> Heme O + Diphosphate (R07411, EC 2.5.1.141). Catalysed by heme o synthase: cyoE (BTURN675_230).
  alpha-D-Ribose 1-phosphate <=> D-Ribose 5-phosphate (R01057, EC 5.4.2.2). Catalysed by phosphoglucomutase: pgm.
  UMP <=> Uracil. UMP + Diphosphate <=> Uracil + 5-Phospho-alpha-D-ribose 1-diphosphate (R00966, EC 2.4.2.9). Catalysed by uracil phosphoribosyltransferase: upp (BTURN675_516).
  Riboflavin <=> FMN. FMN + H2O <=> Riboflavin + Orthophosphate (R00548, EC 3.1.3.102). Catalysed by FMN hydrolase / 5-amino-6-(5-phospho-D-ribitylamino)uracil phosphatase: yigB.
  Thiamin diphosphate <=> Thiamin triphosphate. Thiamin diphosphate + ADP <=> Thiamin triphosphate + AMP (R11319, EC 2.7.4.3). Catalysed by adenylate kinase: adk.
  Inositol 1-phosphate <=> myo-Inositol. Inositol 1-phosphate + H2O <=> myo-Inositol + Orthophosphate (R01185, EC 3.1.3.25). Catalysed by myo-inositol-1(or 4)-monophosphatase: suhB.
  2-Polyprenyl-6-methoxyphenol <=> 2-Polyprenyl-6-methoxy-1,4-benzoquinone. 2-Polyprenyl-6-methoxyphenol + Oxygen <=> 2-Polyprenyl-6-methoxy-1,4-benzoquinone + H2O (R08773, EC 1.14.13.-). Catalysed by 2-octaprenyl-6-methoxyphenol hydroxylase: ubiH.
  2-Polyprenyl-6-methoxy-1,4-benzoquinone <=> 2-Polyprenyl-3-methyl-6-methoxy-1,4-benzoquinone. 2-Polyprenyl-6-methoxy-1,4-benzoquinone + S-Adenosyl-L-methionine <=> 2-Polyprenyl-3-methyl-6-methoxy-1,4-benzoquinone + S-Adenosyl-L-homocysteine (R08774). Catalysed by demethylmenaquinone methyltransferase / 2-methoxy-6-polyprenyl-1,4-benzoquinol methylase: ubiE.
  2-Polyprenyl-3-methyl-6-methoxy-1,4-benzoquinone <=> 2-Polyprenyl-3-methyl-5-hydroxy-6-methoxy-1,4-benzoquinone. 2-Polyprenyl-3-methyl-6-methoxy-1,4-benzoquinone + Reduced acceptor + Oxygen <=> 2-Polyprenyl-3-methyl-5-hydroxy-6-methoxy-1,4-benzoquinone + Acceptor + H2O (R08775, EC 1.14.13.-). Catalysed by 3-demethoxyubiquinol 3-hydroxylase: ubiF.
  Links Ubiquinol and Ubiquinone. 2 Ubiquinol + Oxygen + 8 H+ <=> 2 Ubiquinone + 2 H2O + 8 H+ (R11335, EC 7.1.1.3). Catalysed by cytochrome o ubiquinol oxidase subunit II: cyoA (BTURN675_234); cytochrome o ubiquinol oxidase subunit I: cyoB (BTURN675_233).
  meso-2,6-Diaminoheptanedioate <=> UDP-N-acetylmuramoyl-L-alanyl-gamma-D-glutamyl-meso-2,6-diaminopimelate. ATP + UDP-N-acetylmuramoyl-L-alanyl-D-glutamate + meso-2,6-Diaminoheptanedioate <=> ADP + Orthophosphate + UDP-N-acetylmuramoyl-L-alanyl-gamma-D-glutamyl-meso-2,6-diaminopimelate (R02788, EC 6.3.2.13). Catalysed by UDP-N-acetylmuramoyl-L-alanyl-D-glutamate--2,6-diaminopimelate ligase: murE (BTURN675_131).
  UDP-N-acetylmuramoyl-L-alanyl-gamma-D-glutamyl-meso-2,6-diaminopimelate <=> UDP-N-acetylmuramoyl-L-alanyl-D-glutamyl-6-carboxy-L-lysyl-D-alanyl-D-alanine. ATP + UDP-N-acetylmuramoyl-L-alanyl-gamma-D-glutamyl-meso-2,6-diaminopimelate + D-Alanyl-D-alanine <=> ADP + Orthophosphate + UDP-N-acetylmuramoyl-L-alanyl-D-glutamyl-6-carboxy-L-lysyl-D-alanyl-D-alanine (R04617, EC 6.3.2.10). Catalysed by UDP-N-acetylmuramoyl-tripeptide--D-alanyl-D-alanine ligase: murF (BTURN675_132).
  UDP-N-acetylmuramoyl-L-alanyl-D-glutamyl-6-carboxy-L-lysyl-D-alanyl-D-alanine <=> Undecaprenyl-diphospho-N-acetylmuramoyl-L-alanyl-D-glutamyl-meso-2,6-diaminopimeloyl-D-alanyl-D-alanine. UDP-N-acetylmuramoyl-L-alanyl-D-glutamyl-6-carboxy-L-lysyl-D-alanyl-D-alanine + di-trans,poly-cis-Undecaprenyl phosphate <=> UMP + Undecaprenyl-diphospho-N-acetylmuramoyl-L-alanyl-D-glutamyl-meso-2,6-diaminopimeloyl-D-alanyl-D-alanine (R05630, EC 2.7.8.13). Catalysed by phospho-N-acetylmuramoyl-pentapeptide-transferase: mraY (BTURN675_133).
  Undecaprenyl-diphospho-N-acetylmuramoyl-L-alanyl-D-glutamyl-meso-2,6-diaminopimeloyl-D-alanyl-D-alanine <=> Undecaprenyl-diphospho-N-acetylmuramoyl-(N-acetylglucosamine)-L-alanyl-D-glutamyl-meso-2,6-diaminopimeloyl-D-alanyl-D-alanine. Undecaprenyl-diphospho-N-acetylmuramoyl-L-alanyl-D-glutamyl-meso-2,6-diaminopimeloyl-D-alanyl-D-alanine + UDP-N-acetyl-alpha-D-glucosamine <=> Undecaprenyl-diphospho-N-acetylmuramoyl-(N-acetylglucosamine)-L-alanyl-D-glutamyl-meso-2,6-diaminopimeloyl-D-alanyl-D-alanine + UDP (R05032, EC 2.4.1.227). Catalysed by UDP-N-acetylglucosamine--N-acetylmuramyl-(pentapeptide) pyrophosphoryl-undecaprenol N-acetylglucosamine transferase: murG (BTURN675_136).
  O-Succinyl-L-homoserine <=> 2-Oxobutanoate. O-Succinyl-L-homoserine + H2O <=> 2-Oxobutanoate + Succinate + Ammonia (R00999, EC 2.5.1.48). Catalysed by cystathionine gamma-synthase: metB.
  O-Succinyl-L-homoserine <=> L-Homocysteine. O-Succinyl-L-homoserine + Hydrogen sulfide <=> L-Homocysteine + Succinate (R01288, EC 2.5.1.48). Catalysed by cystathionine gamma-synthase: metB.
  dGDP <=> dGTP. dGTP + Pyruvate <=> dGDP + Phosphoenolpyruvate (R01858, EC 2.7.1.40). Catalysed by pyruvate kinase: pykA.
  dGDP <=> dGMP. ATP + dGMP <=> ADP + dGDP (R02090, EC 2.7.4.8). Catalysed by guanylate kinase: gmk.
  Indole <=> L-Tryptophan. L-Serine + Indole <=> L-Tryptophan + H2O (R00674, EC 4.2.1.20). Catalysed by tryptophan synthase alpha chain: trpA; tryptophan synthase beta chain: trpB.
  Pyridoxal phosphate <=> Pyridoxamine phosphate. Pyridoxamine phosphate + H2O + Oxygen <=> Pyridoxal phosphate + Ammonia + Hydrogen peroxide (R00277, EC 1.4.3.5). Catalysed by pyridoxamine 5'-phosphate oxidase: pdxH.
  O-Phospho-L-serine <=> L-Cysteine. O-Phospho-L-serine + Hydrogen sulfide <=> L-Cysteine + Orthophosphate (R07274, EC 2.5.1.47). Catalysed by cysteine synthase: cysK.
  Thymidine <=> dTMP. ATP + Thymidine <=> ADP + dTMP (R01567, EC 2.7.1.21). Catalysed by thymidine kinase: tdk (BTURN675_423).
  Biotin <=> Biotinyl-5'-AMP. ATP + Biotin <=> Diphosphate + Biotinyl-5'-AMP (R01074, EC 6.3.4.15). Catalysed by BirA family transcriptional regulator, biotin operon repressor / biotin---[acetyl-CoA-carboxylase] ligase: birA (BTURN675_179).
  Biotinyl-5'-AMP <=> Holo-[carboxylase]. Biotinyl-5'-AMP + Apo-[carboxylase] <=> AMP + Holo-[carboxylase] (R05145, EC 6.3.4.15). Catalysed by BirA family transcriptional regulator, biotin operon repressor / biotin---[acetyl-CoA-carboxylase] ligase: birA.
  Urea <=> HCO3-. Urea + 2 H2O <=> HCO3- + 2 Ammonia (R13420, EC 3.5.1.5). Catalysed by urease subunit alpha: ureC (BTURN675_519); urease subunit beta: ureB (BTURN675_520); urease subunit gamma: ureA (BTURN675_521).
  Tetrahydrobiopterin <=> 7,8-Dihydrobiopterin. Tetrahydrobiopterin + NADP+ <=> 7,8-Dihydrobiopterin + NADPH + H+ (R11765, EC 1.5.1.3). Catalysed by dihydrofolate reductase: folA.
  Reduced FMN <=> Prenylated FMNH2. Dimethylallyl phosphate + Reduced FMN <=> Prenylated FMNH2 + Orthophosphate (R11225, EC 2.5.1.129). Catalysed by flavin prenyltransferase: ubiX.
  D-Tagatose 6-phosphate <=> D-Tagatose 1,6-bisphosphate. D-Tagatose 6-phosphate + ATP <=> D-Tagatose 1,6-bisphosphate + ADP (R03236, EC 2.7.1.11). Catalysed by 6-phosphofructokinase 1: pfkA.
  D-Tagatose 6-phosphate <=> D-Tagatose 1,6-bisphosphate. CTP + D-Tagatose 6-phosphate <=> CDP + D-Tagatose 1,6-bisphosphate (R03237, EC 2.7.1.11). Catalysed by 6-phosphofructokinase 1: pfkA.
  D-Tagatose 6-phosphate <=> D-Tagatose 1,6-bisphosphate. UTP + D-Tagatose 6-phosphate <=> UDP + D-Tagatose 1,6-bisphosphate (R03238, EC 2.7.1.11). Catalysed by 6-phosphofructokinase 1: pfkA.
  D-Tagatose 6-phosphate <=> D-Tagatose 1,6-bisphosphate. ITP + D-Tagatose 6-phosphate <=> IDP + D-Tagatose 1,6-bisphosphate (R03239, EC 2.7.1.11). Catalysed by 6-phosphofructokinase 1: pfkA.
  myo-Inositol 4-phosphate <=> myo-Inositol. myo-Inositol 4-phosphate + H2O <=> myo-Inositol + Orthophosphate (R01186, EC 3.1.3.25). Catalysed by myo-inositol-1(or 4)-monophosphatase: suhB.
  Putrescine <=> N-Acetylputrescine. Acetyl-CoA + Putrescine <=> CoA + N-Acetylputrescine (R01154, EC 2.3.1.57). Catalysed by diamine N-acetyltransferase: speG (BTURN675_548).
  3'-Phosphoadenylyl sulfate <=> Adenylyl sulfate. 3'-Phosphoadenylyl sulfate + H2O <=> Adenylyl sulfate + Orthophosphate (R00508, EC 3.1.3.7). Catalysed by 3'(2'), 5'-bisphosphate nucleotidase: cysQ (BTURN675_083).
  sn-Glycerol 3-phosphate <=> Glycerone phosphate. sn-Glycerol 3-phosphate + NAD+ <=> Glycerone phosphate + NADH + H+ (R00842, EC 1.1.1.94). Catalysed by glycerol-3-phosphate dehydrogenase (NAD(P)+): gpsA (BTURN675_604).
  sn-Glycerol 3-phosphate <=> Glycerone phosphate. sn-Glycerol 3-phosphate + NADP+ <=> Glycerone phosphate + NADPH + H+ (R00844, EC 1.1.1.94). Catalysed by glycerol-3-phosphate dehydrogenase (NAD(P)+): gpsA.
  sn-Glycerol 3-phosphate <=> 1-Acyl-sn-glycerol 3-phosphate. Acyl phosphate + sn-Glycerol 3-phosphate <=> 1-Acyl-sn-glycerol 3-phosphate + Orthophosphate (R12241, EC 2.3.1.275). Catalysed by acyl phosphate:glycerol-3-phosphate acyltransferase: plsY (BTURN675_057).
  N-Acetyl-D-glucosamine 6-phosphate <=> D-Glucosamine 6-phosphate. N-Acetyl-D-glucosamine 6-phosphate + H2O <=> D-Glucosamine 6-phosphate + Acetate (R02059, EC 3.5.1.25). Catalysed by N-acetylglucosamine-6-phosphate deacetylase: nagA (BTURN675_313).
  CDP-diacylglycerol <=> Phosphatidylglycerophosphate. CDP-diacylglycerol + sn-Glycerol 3-phosphate <=> CMP + Phosphatidylglycerophosphate (R01801, EC 2.7.8.5). Catalysed by CDP-diacylglycerol---glycerol-3-phosphate 3-phosphatidyltransferase: pgsA (BTURN675_404).
  Phosphatidylglycerophosphate <=> Phosphatidylglycerol. Phosphatidylglycerophosphate + H2O <=> Phosphatidylglycerol + Orthophosphate (R02029, EC 3.1.3.27). Catalysed by phosphatidylglycerophosphatase A: pgpA (BTURN675_226).
  Cardiolipin <=> Phosphatidylglycerol. 2 Phosphatidylglycerol <=> Cardiolipin + Glycerol (R07390, EC 2.7.8.-). Catalysed by cardiolipin synthase A/B: cls (BTURN675_422).
  D-Glucose 6-phosphate <=> D-Fructose 6-phosphate (R00771, EC 5.3.1.9). Catalysed by glucose-6-phosphate isomerase: pgi.
  Cys-Gly <=> Glycine + L-Cysteine. Cys-Gly + H2O <=> L-Cysteine + Glycine (R00899, EC 3.4.11.1). Catalysed by leucyl aminopeptidase: pepA (BTURN675_035).
  R-S-Cysteinylglycine <=> S-Substituted L-cysteine. R-S-Cysteinylglycine + H2O <=> S-Substituted L-cysteine + Glycine (R04951, EC 3.4.11.1). Catalysed by leucyl aminopeptidase: pepA.
  ITP <=> IDP. ATP + IDP <=> ADP + ITP (R00722, EC 2.7.4.6). Catalysed by nucleoside-diphosphate kinase: ndk.
  Acyl-[acyl-carrier protein] <=> trans-2,3-Dehydroacyl-[acyl-carrier protein]. Acyl-[acyl-carrier protein] + NADP+ <=> trans-2,3-Dehydroacyl-[acyl-carrier protein] + NADPH + H+ (R01404, EC 1.3.1.10). Catalysed by enoyl-[acyl-carrier protein] reductase I: fabI.
  Pyridoxal <=> Pyridoxamine. Pyridoxamine + H2O + Oxygen <=> Pyridoxal + Ammonia + Hydrogen peroxide (R01710, EC 1.4.3.5). Catalysed by pyridoxamine 5'-phosphate oxidase: pdxH.
  Pyridoxal <=> Pyridoxine. Pyridoxine + Oxygen <=> Pyridoxal + Hydrogen peroxide (R01711, EC 1.4.3.5). Catalysed by pyridoxamine 5'-phosphate oxidase: pdxH.
  (R)-S-Lactoylglutathione <=> (R)-Lactate. (R)-S-Lactoylglutathione + H2O <=> Glutathione + (R)-Lactate (R01736, EC 3.1.2.6). Catalysed by hydroxyacylglutathione hydrolase: gloB (BTURN675_217), ycbL (BTURN675_413).
  O-Acetyl-L-homoserine <=> L-Homoserine. Acetyl-CoA + L-Homoserine <=> CoA + O-Acetyl-L-homoserine (R01776, EC 2.3.1.31). Catalysed by homoserine O-succinyltransferase/O-acetyltransferase: metA.
  O-Acetyl-L-homoserine <=> L-Homocysteine. O-Acetyl-L-homoserine + Thiosulfate + Thioredoxin + H+ <=> L-Homocysteine + Sulfite + Thioredoxin disulfide + Acetate (R02026). Catalysed by cystathionine gamma-synthase: metB.
  Deoxyuridine <=> dUMP. ATP + Deoxyuridine <=> ADP + dUMP (R02099, EC 2.7.1.21). Catalysed by thymidine kinase: tdk.
  Deoxyuridine <=> Uracil. Deoxyuridine + Orthophosphate <=> Uracil + 2-Deoxy-D-ribose 1-phosphate (R02484, EC 2.4.2.3). Catalysed by uridine phosphorylase: udp.
  beta-D-Fructose 6-phosphate <=> alpha-D-Glucose 6-phosphate. alpha-D-Glucose 6-phosphate <=> beta-D-Fructose 6-phosphate (R02740, EC 5.3.1.9). Catalysed by glucose-6-phosphate isomerase: pgi.
  3-Oxoacyl-[acyl-carrier protein] <=> (3R)-3-Hydroxyacyl-[acyl-carrier protein]. (3R)-3-Hydroxyacyl-[acyl-carrier protein] + NADP+ <=> 3-Oxoacyl-[acyl-carrier protein] + NADPH + H+ (R02767, EC 1.1.1.100). Catalysed by 3-oxoacyl-[acyl-carrier protein] reductase: fabG.
  (3R)-3-Hydroxyacyl-[acyl-carrier protein] <=> trans-2,3-Dehydroacyl-[acyl-carrier protein]. (3R)-3-Hydroxyacyl-[acyl-carrier protein] <=> trans-2,3-Dehydroacyl-[acyl-carrier protein] + H2O (R10208, EC 4.2.1.59). Catalysed by 3-hydroxyacyl-[acyl-carrier protein] dehydratase / trans-2-decenoyl-[acyl-carrier protein] isomerase: fabA; 3-hydroxyacyl-[acyl-carrier-protein] dehydratase: fabZ.
  UDP-N-acetylmuramoyl-L-alanine <=> UDP-N-acetylmuramoyl-L-alanyl-D-glutamate. ATP + UDP-N-acetylmuramoyl-L-alanine + D-Glutamate <=> ADP + Orthophosphate + UDP-N-acetylmuramoyl-L-alanyl-D-glutamate (R02783, EC 6.3.2.9). Catalysed by UDP-N-acetylmuramoylalanine--D-glutamate ligase: murD (BTURN675_134).
  UDP-N-acetylmuramoyl-L-alanyl-gamma-D-glutamyl-L-lysine <=> UDPMurNAc(oyl-L-Ala-D-gamma-Glu-L-Lys-D-Ala-D-Ala). ATP + UDP-N-acetylmuramoyl-L-alanyl-gamma-D-glutamyl-L-lysine + D-Alanyl-D-alanine <=> ADP + Orthophosphate + UDPMurNAc(oyl-L-Ala-D-gamma-Glu-L-Lys-D-Ala-D-Ala) (R04573, EC 6.3.2.10). Catalysed by UDP-N-acetylmuramoyl-tripeptide--D-alanyl-D-alanine ligase: murF.
  UDPMurNAc(oyl-L-Ala-D-gamma-Glu-L-Lys-D-Ala-D-Ala) <=> MurAc(oyl-L-Ala-D-gamma-Glu-L-Lys-D-Ala-D-Ala)-diphospho-undecaprenol. UDPMurNAc(oyl-L-Ala-D-gamma-Glu-L-Lys-D-Ala-D-Ala) + di-trans,poly-cis-Undecaprenyl phosphate <=> UMP + MurAc(oyl-L-Ala-D-gamma-Glu-L-Lys-D-Ala-D-Ala)-diphospho-undecaprenol (R05629, EC 2.7.8.13). Catalysed by phospho-N-acetylmuramoyl-pentapeptide-transferase: mraY.
  MurAc(oyl-L-Ala-D-gamma-Glu-L-Lys-D-Ala-D-Ala)-diphospho-undecaprenol <=> Undecaprenyl-diphospho-N-acetylmuramoyl-(N-acetylglucosamine)-L-alanyl-gamma-D-glutamyl-L-lysyl-D-alanyl-D-alanine. MurAc(oyl-L-Ala-D-gamma-Glu-L-Lys-D-Ala-D-Ala)-diphospho-undecaprenol + UDP-N-acetyl-alpha-D-glucosamine <=> Undecaprenyl-diphospho-N-acetylmuramoyl-(N-acetylglucosamine)-L-alanyl-gamma-D-glutamyl-L-lysyl-D-alanyl-D-alanine + UDP (R05662, EC 2.4.1.227). Catalysed by UDP-N-acetylglucosamine--N-acetylmuramyl-(pentapeptide) pyrophosphoryl-undecaprenol N-acetylglucosamine transferase: murG.
  UDP-N-acetylmuramoyl-L-alanine <=> UDP-N-acetylmuramate. ATP + UDP-N-acetylmuramate + L-Alanine <=> ADP + Orthophosphate + UDP-N-acetylmuramoyl-L-alanine (R03193, EC 6.3.2.8). Catalysed by UDP-N-acetylmuramate--alanine ligase: murC (BTURN675_137).
  O-Acetyl-L-homoserine <=> L-Cystathionine. O-Acetyl-L-homoserine + L-Cysteine <=> L-Cystathionine + Acetate (R03217, EC 2.5.1.48). Catalysed by cystathionine gamma-synthase: metB.
  Carbamate <=> Carbamoyl phosphate. ATP + Carbamate <=> ADP + Carbamoyl phosphate (R01395, EC 6.3.5.5). Catalysed by carbamoyl-phosphate synthase large subunit: carB; carbamoyl-phosphate synthase small subunit: carA.
  L-Selenocysteine <=> L-Alanine + Hydrogen selenide. L-Selenocysteine + Reduced acceptor <=> Hydrogen selenide + L-Alanine + Acceptor (R03599, EC 4.4.1.16). Catalysed by cysteine desulfurase / selenocysteine lyase: sufS (BTURN675_355).
  Glutaminyl-tRNA <=> L-Glutamine. ATP + L-Glutamine + tRNA(Gln) <=> AMP + Diphosphate + Glutaminyl-tRNA (R03652, EC 6.1.1.18). Catalysed by glutaminyl-tRNA synthetase: glnS (BTURN675_315).
  L-Selenocysteine <=> L-Selenocystathionine. O-Phosphorylhomoserine + L-Selenocysteine <=> L-Selenocystathionine + Orthophosphate (R04944, EC 2.5.1.48). Catalysed by cystathionine gamma-synthase: metB.
  L-Selenocystathionine <=> Selenohomocysteine. L-Selenocystathionine + H2O <=> Selenohomocysteine + Ammonia + Pyruvate (R04941, EC 4.4.1.13). Catalysed by cysteine-S-conjugate beta-lyase: metC.
  Selenohomocysteine <=> L-Selenomethionine. Selenohomocysteine + 5-Methyltetrahydropteroyltri-L-glutamate <=> L-Selenomethionine + Tetrahydropteroyltri-L-glutamate (R09365, EC 2.1.1.14). Catalysed by 5-methyltetrahydropteroyltriglutamate--homocysteine methyltransferase: metE.
  L-Selenomethionine <=> Selenomethionyl-tRNA(Met). ATP + L-Selenomethionine + tRNA(Met) <=> AMP + Diphosphate + Selenomethionyl-tRNA(Met) (R04773, EC 6.1.1.10). Catalysed by methionyl-tRNA synthetase: metG (BTURN675_465).
  L-Selenocysteine <=> L-Selenocystathionine. O-Succinyl-L-homoserine + L-Selenocysteine <=> L-Selenocystathionine + Succinate (R04946, EC 2.5.1.48). Catalysed by cystathionine gamma-synthase: metB.
  (R)-Lipoate <=> Lipoyl-AMP. ATP + (R)-Lipoate <=> Diphosphate + Lipoyl-AMP (R07770, EC 6.3.1.20). Catalysed by lipoate---protein ligase: lplA.
  (S)-2-Aminobutanoate <=> 2-Oxobutanoate. (S)-2-Aminobutanoate + 2-Oxoglutarate <=> 2-Oxobutanoate + L-Glutamate (R10991, EC 2.6.1.42). Catalysed by branched-chain amino acid aminotransferase: ilvE.
  (R)-Lipoate <=> Enzyme N6-(lipoyl)lysine. ATP + (R)-Lipoate + [Lipoyl-carrier protein]-L-lysine <=> Protein N6-(lipoyl)lysine + AMP + Diphosphate (R11143, EC 6.3.1.20). Catalysed by lipoate---protein ligase: lplA.
  H. pylori KDO2-lipid IVA <=> Stearoyl-KDO2-lipid IVA. Octadecanoyl-[acyl-carrier protein] + H. pylori KDO2-lipid IVA <=> Stearoyl-KDO2-lipid IVA + Acyl-carrier protein (R12193, EC 2.3.1.-). Catalysed by Kdo2-lipid IVA lauroyltransferase/acyltransferase: htrB.
  Acyl-[acyl-carrier protein] <=> Acyl phosphate. Acyl-[acyl-carrier protein] + Orthophosphate <=> Acyl phosphate + Acyl-carrier protein (R12240, EC 2.3.1.274). Catalysed by phosphate acyltransferase: plsX (BTURN675_396).
  (R)-Lipoate <=> Lipoylprotein. ATP + (R)-Lipoate + Glycine cleavage system H <=> Lipoylprotein + AMP + Diphosphate (R12433, EC 6.3.1.20). Catalysed by lipoate---protein ligase: lplA.
  Dihydrolipoate <=> Dihydrolipoyl-AMP. ATP + Dihydrolipoate <=> Dihydrolipoyl-AMP + Diphosphate (R12434). Catalysed by lipoate---protein ligase: lplA.
  Acyl-[acyl-carrier protein] + Malonyl-[acyl-carrier protein] <=> 3-Oxoacyl-[acyl-carrier protein] + CO2 + Acyl-carrier protein (R02768, EC 2.3.1.41). Catalysed by 3-oxoacyl-[acyl-carrier-protein] synthase I: fabB.

Other genes on the map
  atpB (BTURN675_002): ATP synthase subunit a [K02108]
  atpF (BTURN675_004): ATP synthase subunit b [K02109]
  atpE (BTURN675_003): ATP synthase subunit c [K02110]
  atpA (BTURN675_006): ATP synthase subunit alpha [K02111; EC 7.1.2.2, 7.2.2.1]
  atpD (BTURN675_008): ATP synthase subunit beta [K02112; EC 7.1.2.2, 7.2.2.1]
  atpH (BTURN675_005): ATP synthase subunit delta [K02113]
  atpC (BTURN675_009): ATP synthase epsilon chain [K02114]
  atpG (BTURN675_007): ATP synthase gamma chain [K02115]
  cyoC (BTURN675_232): Cytochrome o ubiquinol oxidase subunit 3 [K02299]
  cyoD (BTURN675_231): cytochrome o ubiquinol oxidase protein [K02300]
  nagB (BTURN675_314): Glucosamine-6-phosphate deaminase [K02564; EC 3.5.99.6]
  rfaC (BTURN675_609): lipopolysaccharide heptosyltransferase I [K02841; EC 2.4.99.23]
  rfaF (BTURN675_608): ADP-heptose--LPS heptosyltransferase 2 [K02843; EC 2.4.99.24]
  BTURN675_610: putative glycosyltransferase [K02844; EC 2.4.1.-]
  ftsI (BTURN675_130): peptidoglycan synthase FtsI [K03587; EC 3.4.16.4]
  mrcB (BTURN675_149): penicillin-binding protein 1B [K05365; EC 2.4.99.28, 3.4.16.4]
  mrdA (BTURN675_302): Penicillin-binding protein 2 [K05515; EC 3.4.16.4]

Modules complete in this genome
  Valine/isoleucine biosynthesis, pyruvate => valine / 2-oxobutanoate => isoleucine (M00019)
  Cysteine biosynthesis, serine => cysteine (M00021)
  Shikimate pathway, phosphoenolpyruvate + erythrose-4P => chorismate (M00022)
  Tryptophan biosynthesis, chorismate => tryptophan (M00023)
  Histidine biosynthesis, PRPP => histidine (M00026)
  Adenine ribonucleotide biosynthesis, IMP => ADP,ATP (M00049)
  Guanine ribonucleotide biosynthesis, IMP => GDP,GTP (M00050)
  Pyrimidine ribonucleotide biosynthesis, UMP => UDP/UTP,CDP/CTP (M00052)
  Deoxyribonucleotide biosynthesis, ADP/GDP/CDP/UDP => dATP/dGTP/dCTP/dUTP (M00053)
  ADP-LDmanHep biosynthesis, sedoheptulose-7P => ADP-LDmanHep (M00064)
  NADH:quinone oxidoreductase, prokaryotes (M00144)
  Succinate dehydrogenase, prokaryotes (M00149)
  Citrate cycle, first carbon oxidation, oxaloacetate => 2-oxoglutarate (M00010)
  Citrate cycle, second carbon oxidation, 2-oxoglutarate => oxaloacetate (M00011)
  Glycolysis, core module involving three-carbon compounds (M00002)
  Pentose phosphate pathway (Pentose phosphate cycle) (M00004)
  PRPP biosynthesis, ribose-5P => PRPP (M00005)
  Pentose phosphate pathway, oxidative phase, glucose-6P => ribulose-5P (M00006)
  Pentose phosphate pathway, non-oxidative phase, fructose-6P => ribose-5P (M00007)
  Citrate cycle (TCA cycle, Krebs cycle) (M00009)
  Methionine biosynthesis, aspartate => homoserine => methionine (M00017)
  Threonine biosynthesis, aspartate => homoserine => threonine (M00018)
  Assimilatory sulfate reduction, sulfate => H2S (M00176)
  Cytochrome o ubiquinol oxidase (M00417)
  Isoleucine biosynthesis, threonine => 2-oxobutanoate => isoleucine (M00570)
  F-type ATPase, prokaryotes and chloroplasts (M00157)
  Leucine biosynthesis, 2-oxoisovalerate => 2-oxoisocaproate (M00432)
  Fatty acid biosynthesis, initiation (M00082)
  Fatty acid biosynthesis, elongation (M00083)
  Pyruvate oxidation, pyruvate => acetyl-CoA (M00307)
  Phosphatidylethanolamine (PE) biosynthesis, PA => PS => PE (M00093)
  UDP-GlcA/GalA biosynthesis, UDP-Glc => UDP-GlcA => UDP-GalA (M00999)

Related pathways
  Glycolysis / Gluconeogenesis; Citrate cycle (TCA cycle); Pentose phosphate pathway; Pentose and glucuronate interconversions; Fructose and mannose metabolism; Galactose metabolism; Ascorbate and aldarate metabolism; Fatty acid biosynthesis; Ubiquinone and other terpenoid-quinone biosynthesis; Oxidative phosphorylation; Arginine biosynthesis; Purine metabolism; Pyrimidine metabolism; Alanine, aspartate and glutamate metabolism; Glycine, serine and threonine metabolism; Monobactam biosynthesis; Cysteine and methionine metabolism; Valine, leucine and isoleucine degradation; Valine, leucine and isoleucine biosynthesis; Lysine biosynthesis; Lysine degradation; Arginine and proline metabolism; Histidine metabolism; Tyrosine metabolism; Phenylalanine metabolism; Phenylalanine, tyrosine and tryptophan biosynthesis; Novobiocin biosynthesis; Selenocompound metabolism; D-Amino acid metabolism; Glutathione metabolism; Starch and sucrose metabolism; Amino sugar and nucleotide sugar metabolism; Streptomycin biosynthesis; Lipopolysaccharide biosynthesis; O-Antigen nucleotide sugar biosynthesis; Exopolysaccharide biosynthesis; Peptidoglycan biosynthesis; Teichoic acid biosynthesis; Glycerolipid metabolism; Inositol phosphate metabolism; Glycerophospholipid metabolism; Pyruvate metabolism; Glyoxylate and dicarboxylate metabolism; Propanoate metabolism; Butanoate metabolism; C5-Branched dibasic acid metabolism; One carbon pool by folate; Methane metabolism; Carbon fixation by Calvin cycle; Other carbon fixation pathways; Thiamine metabolism; Riboflavin metabolism; Vitamin B6 metabolism; Pantothenate and CoA biosynthesis; Biotin metabolism; Lipoic acid metabolism; Folate biosynthesis; Porphyrin metabolism; Terpenoid backbone biosynthesis; Sulfur metabolism; Biosynthesis of various plant secondary metabolites
